Achromobacter xylosoxidans GCA_016403305.1 (cristalzucsd/Achromobacter_xylosoxidans): Folate Metabolism
Organism: Achromobacter xylosoxidans
8 reactions and 18 genes.
The model file names no subsystems; reactions are grouped by the subsystem or pathway that their identifiers have in BiGG, VMH, KEGG or MetaCyc, so a group may be only a fragment of its pathway.

1. Glycolaldehyde dehydrogenase, EC 1.2.1.21
   NAD+ + H2O + Glycolaldehyde -> 2 H+ + Glycolate + NADH  (cytoplasm)
   Genes: G_QQE59906__46__1 [QQE59906.1] or G_QQE55786__46__1 [QQE55786.1] or G_QQE55786__46__1 [QQE55786.1] or G_QQE55786__46__1 [QQE55786.1] or G_QQE57122__46__1 [QQE57122.1] or G_QQE57683__46__1 [QQE57683.1] or G_QQE54850__46__1 [QQE54850.1] or G_QQE55408__46__1 [QQE55408.1]

2. Formyltetrahydrofolate deformylase, EC 3.5.1.10
   10-Formyltetrahydrofolate + H2O -> H+ + 5,6,7,8-Tetrahydrofolate + Formate  (cytoplasm)
   Genes: G_QQE56386__46__1 [QQE56386.1]

3. Glycine Cleavage System, EC 1.4.4.2, 1.8.1.4, 2.1.2.10
   NAD+ + 5,6,7,8-Tetrahydrofolate + Glycine -> Ammonium + 5,10-Methylenetetrahydrofolate + NADH + CO2  (cytoplasm)
   Genes: (G_QQE56961__46__1 [QQE56961.1] and G_QQE57958__46__1 [QQE57958.1] and G_QQE58001__46__1 [QQE58001.1] and G_QQE58233__46__1 [QQE58233.1] and G_QQE55004__46__1 [QQE55004.1]) or (G_QQE54753__46__1 [QQE54753.1] and G_QQE54751__46__1 [QQE54751.1] and G_QQE54752__46__1 [QQE54752.1])

4. Methylenetetrahydrofolate dehydrogenase (NADP), EC 1.5.1.5
   NADP+ + 5,10-Methylenetetrahydrofolate <-> 5,10-Methenyltetrahydrofolate + NADPH  (cytoplasm)
   Genes: G_QQE57997__46__1 [QQE57997.1]

5. Methenyltetrahydrofolate cyclohydrolase, EC 3.5.4.9, 1.5.1.15
   H2O + 5,10-Methenyltetrahydrofolate <-> 10-Formyltetrahydrofolate + H+  (cytoplasm)
   Genes: G_QQE57997__46__1 [QQE57997.1]

6. Tetrahydrofolate aminomethyltransferase, EC 2.1.2.10
   H2O + 5,10-Methenyltetrahydrofolate -> H+ + 5-Formyltetrahydrofolate  (cytoplasm)
   Genes: G_QQE54753__46__1 [QQE54753.1]

7. Aminomethyltransferase, EC 2.1.2.10
   H+ + 5-Formyltetrahydrofolate -> H2O + 5,10-Methenyltetrahydrofolate  (cytoplasm)
   Genes: G_QQE54753__46__1 [QQE54753.1] or G_QQE55225__46__1 [QQE55225.1]

8. 5,10-methylenetetrahydrofolate reductase (NADH), EC 1.5.1.20
   2 H+ + 5,10-Methylenetetrahydrofolate + NADH -> 5-Methyltetrahydrofolate + NAD+  (cytoplasm)
   Genes: G_QQE55231__46__1 [QQE55231.1]